Histidine metabolism in Clostridiaceae nov ERR2221146
Subsystem of AGORA2 Clostridiaceae nov ERR2221146, a genome-scale metabolic model of Clostridiaceae nov ERR2221146, version 2.01. It holds 13 reactions and 17 genes.

1. ATP phosphoribosyltransferase, EC 2.4.2.17
   ATP + 5-Phospho-alpha-D-ribose 1-diphosphate => Diphosphate + 1-(5-Phosphoribosyl)-ATP  (cytosol)
   Genes: ERR2221146.contigs.RAST.CDS.3344 or (ERR2221146.contigs.RAST.CDS.3343 and unknown gene)

2. phosphoribosyl-ATP pyrophosphatase, EC 3.6.1.31
   H2O + 1-(5-Phosphoribosyl)-ATP => H+ + Diphosphate + 1-(5-Phosphoribosyl)-AMP  (cytosol)
   Genes: (ERR2221146.contigs.RAST.CDS.3351 or ERR2221146.contigs.RAST.CDS.3352) and (ERR2221146.contigs.RAST.CDS.3352 or ERR2221146.contigs.RAST.CDS.3351)

3. phosphoribosyl-AMP cyclohydrolase, EC 3.5.4.19
   H2O + 1-(5-Phosphoribosyl)-AMP => 1-(5-Phosphoribosyl)-5-[(5-phosphoribosylamino)methylideneamino]imidazole-4-carboxamide  (cytosol)
   Genes: (ERR2221146.contigs.RAST.CDS.3352 or ERR2221146.contigs.RAST.CDS.3351) and (ERR2221146.contigs.RAST.CDS.3351 or ERR2221146.contigs.RAST.CDS.3352)

4. 1-(5-phosphoribosyl)-5-[(5-phosphoribosylamino)methylideneamino)imidazole-4-carboxamide isomerase, EC 5.3.1.16
   1-(5-Phosphoribosyl)-5-[(5-phosphoribosylamino)methylideneamino]imidazole-4-carboxamide <=> 5-[(5-phospho-1-deoxyribulos-1-ylamino)methylideneamino]-1-(5-phosphoribosyl)imidazole-4-carboxamide  (cytosol)
   Genes: ERR2221146.contigs.RAST.CDS.3349

5. Imidazole-glycerol-3-phosphate synthase, EC 2.4.2.-
   L-glutamine + 5-[(5-phospho-1-deoxyribulos-1-ylamino)methylideneamino]-1-(5-phosphoribosyl)imidazole-4-carboxamide => 5-Amino-1-(5-Phospho-D-ribosyl)imidazole-4-carboxamide + D-erythro-1-(Imidazol-4-yl)glycerol 3-phosphate + L-glutamate + H+  (cytosol)
   Genes: ERR2221146.contigs.RAST.CDS.3348 and ERR2221146.contigs.RAST.CDS.3350

6. imidazoleglycerol-phosphate dehydratase, EC 4.2.1.19
   D-erythro-1-(Imidazol-4-yl)glycerol 3-phosphate => H2O + 3-(Imidazol-4-yl)-2-oxopropyl phosphate  (cytosol)
   Genes: ERR2221146.contigs.RAST.CDS.3347

7. Histidinol-phosphate aminotransferase (EC 2.6.1.9)
   2-Oxoglutarate + L-Histidinol phosphate <=> L-glutamate + 3-(Imidazol-4-yl)-2-oxopropyl phosphate  (cytosol)
   Genes: unknown gene and (ERR2221146.contigs.RAST.CDS.2258 or ERR2221146.contigs.RAST.CDS.1965 or ERR2221146.contigs.RAST.CDS.3346)

8. Nforglu[c] amidohydrolase, EC 3.5.1.68
   H2O + N-Formyl-L-glutamate <=> Formate + L-glutamate  (cytosol)
   Genes: ERR2221146.contigs.RAST.CDS.1344

9. histidinol-phosphatase, EC 3.1.3.15
   H2O + L-Histidinol phosphate => L-Histidinol + phosphate  (cytosol)
   Genes: ERR2221146.contigs.RAST.CDS.1769 or ERR2221146.contigs.RAST.CDS.1771

10. L-histidinol:NAD+ oxidoreductase
   L-Histidinol + NAD+ <=> H+ + L-Histidinal + NADH  (cytosol)
   Genes: ERR2221146.contigs.RAST.CDS.3345

11. L-histidinal:NAD+ oxidoreductase
   H2O + L-Histidinal + NAD+ => 2 H+ + L-histidine + NADH  (cytosol)
   Genes: ERR2221146.contigs.RAST.CDS.3345

12. Imidazole Acetaldeyde Dehydrogenase, EC 1.2.1.3
   H2O + imidazole-4-acetaldehyde + NAD+ => 2 H+ + imidazol-4-ylacetate + NADH  (cytosol)
   Genes: ERR2221146.contigs.RAST.CDS.3530

13. iad[c] amidohydrolase, EC 3.5.1.4
   H2O + Indole-3-acetamide => indole-3-acetate + Ammonium  (cytosol)
   Genes: ERR2221146.contigs.RAST.CDS.1001